CC (cumbof/muODE): D-arabinose degradation I
Organism: an organism or community that the file does not name
3 reactions and 2 genes.

- H2O + NAD + Glycolaldehyde <-> 2 H+ + NADH + Glycolate in the cytosol. glycolaldehyde:NAD+ oxidoreductase (EC 1.2.1.21), encoded by CP102277_1_2266. KEGG R01333; MetaNetX MNXR100060.
- H2O + NAD + L-Lactaldehyde -> 2 H+ + NADH + L-Lactate in the cytosol. (S)-lactaldehyde:NAD+ oxidoreductase (EC 1.2.1.21), encoded by CP102277_1_2266. KEGG R01446; MetaNetX MNXR101018.
- ATP + L-Fuculose -> H+ + ADP + L-Fuculose1-phosphate in the cytosol. ATP:L-fuculose 1-phosphotransferase (EC 2.7.1.51), encoded by CP102277_1_530. KEGG R03241; MetaNetX MNXR99469.

Genes: CP102277_1_2266, CP102277_1_530